Cardiolipin Biosynthesis CL(i-14:0/i-13:0/i-15:0/a-25:0) (SMP0062136, PW063088)

Organism: Homo sapiens
Category: Disease

Summary:
Cardiolipin (CL) is an important component of the inner mitochondrial membrane where it constitutes about 20% of the total lipid composition. It is essential for the optimal function of numerous enzymes that are involved in mitochondrial energy metabolism. (Wikipedia) Cardiolipin biosynthesis occurs mainly in the mitochondria, but there also exists an alternative synthesis route for CDP-diacylglycerol that takes place in the endoplasmic reticulum. This second route may supplement this pathway. All membrane-localized enzymes are coloured dark green in the image. First, dihydroxyacetone phosphate (or glycerone phosphate) from glycolysis is used by the cytosolic enzyme glycerol-3-phosphate dehydrogenase [NAD(+)] to synthesize sn-glycerol 3-phosphate. Second, the mitochondrial outer membrane enzyme glycerol-3-phosphate acyltransferase esterifies an acyl-group to the sn-1 position of sn-glycerol 3-phosphate to form 1-acyl-sn-glycerol 3-phosphate (lysophosphatidic acid or LPA). Third, the enzyme 1-acyl-sn-glycerol-3-phosphate acyltransferase converts LPA into phosphatidic acid (PA or 1,2-diacyl-sn-glycerol 3-phosphate) by esterifying an acyl-group to the sn-2 position of the glycerol backbone. PA is then transferred to the inner mitochondrial membrane to continue cardiolipin synthesis. Fourth, magnesium-dependent phosphatidate cytidylyltransferase catalyzes the conversion of PA into CDP-diacylglycerol. Fifth, CDP-diacylglycerol--glycerol-3-phosphate 3-phosphatidyltransferase synthesizes phosphatidylglycerophosphate (PGP). Sixth, phosphatidylglycerophosphatase and protein-tyrosine phosphatase dephosphorylates PGP to form phosphatidylglycerol (PG). Last, cardiolipin synthase catalyzes the synthesis of cardiolipin by transferring a phosphatidyl group from a second CDP-diacylglycerol to PG. It requires a divalent metal cation cofactor. Newly synthesized cardiolipins undergo remodeling, a process carried out by the enzyme tafazzin. A mutated tafazzin gene disrupts this post-synthetic remodeling and causes Barth syndrome (BTHS), an X-linked human disease (PMID: 16973164). BTHS patients seem to lack acyl specificity and consequently, many potential cardiolipin species can exist (PMID: 16226238).

Proteins:
Phosphatidate cytidylyltransferase 2 (CDS2, O95674); Cardiolipin synthase (CRLS1, Q9UJA2); CDP-diacylglycerol--glycerol-3-phosphate 3-phosphatidyltransferase, mitochondrial (PGS1, Q32NB8); Glycerol-3-phosphate acyltransferase 1, mitochondrial (GPAM, Q9HCL2); Glycerol-3-phosphate dehydrogenase [NAD(+)], cytoplasmic (GPD1, P21695); Phosphatidylglycerophosphatase and protein-tyrosine phosphatase 1 (PTPMT1, Q8WUK0); 1-acyl-sn-glycerol-3-phosphate acyltransferase epsilon (AGPAT5, Q9NUQ2)

Metabolites:
CDP-DG(i-14:0/i-13:0); CDP-DG(i-15:0/a-25:0); CL(i-14:0/i-13:0/i-15:0/a-25:0); Coenzyme A; Cytidine monophosphate; Cytidine triphosphate; Dihydroxyacetone phosphate; Glycerol 3-phosphate; Hydrogen Ion; Isotetradecanoyl-CoA; Isotridecanoyl-CoA; LPA(i-14:0/0:0); NAD; NADH; PA(i-14:0/i-13:0); PG(i-14:0/i-13:0); PGP(i-14:0/i-13:0); Phosphate; Pyrophosphate; Water

Reactions and transport:
1. NADH + Dihydroxyacetone phosphate + Hydrogen Ion => NAD + Glycerol 3-phosphate; catalyst: Glycerol-3-phosphate dehydrogenase [NAD(+)], cytoplasmic (GPD1)
2. Isotetradecanoyl-CoA + Glycerol 3-phosphate => Coenzyme A + LPA(i-14:0/0:0); catalyst: Glycerol-3-phosphate acyltransferase 1, mitochondrial (GPAM)
3. LPA(i-14:0/0:0) + Isotridecanoyl-CoA => PA(i-14:0/i-13:0) + Coenzyme A; catalyst: 1-acyl-sn-glycerol-3-phosphate acyltransferase epsilon (AGPAT5)
4. PA(i-14:0/i-13:0) + Cytidine triphosphate => CDP-DG(i-14:0/i-13:0) + Pyrophosphate; catalyst: Phosphatidate cytidylyltransferase 2 (CDS2); EC 2.7.7.41
5. CDP-DG(i-14:0/i-13:0) + Glycerol 3-phosphate => Cytidine monophosphate + PGP(i-14:0/i-13:0); catalyst: CDP-diacylglycerol--glycerol-3-phosphate 3-phosphatidyltransferase, mitochondrial (PGS1); EC 2.7.8.5
6. Water + PGP(i-14:0/i-13:0) => PG(i-14:0/i-13:0) + Phosphate; catalyst: Phosphatidylglycerophosphatase and protein-tyrosine phosphatase 1 (PTPMT1)
7. PG(i-14:0/i-13:0) + CDP-DG(i-15:0/a-25:0) => Cytidine monophosphate + CL(i-14:0/i-13:0/i-15:0/a-25:0); catalyst: Cardiolipin synthase (CRLS1)

Linked pathways:
Glycolysis via Dihydroxyacetone phosphate

References:
PMID 16678169, PMID 21173190, PMID 22409430, PMID 18238778, PMID 16460752, PMID 24549054, PMID 7772607, PMID 14702039, PMID 17974005